Actinoplanes_sp_OR16_lcp (mifne/co-cultivation-metabolic-atlas): Aromatic Compounds Degradation, Gallic acid Metabolism
Organism: Actinoplanes sp. OR16
4 reactions and 4 genes.
The model file names no subsystems; reactions are grouped by the subsystem or pathway that their identifiers have in BiGG, VMH, KEGG or MetaCyc, so a group may be only a fragment of its pathway.

reaction | equation | compartment | EC | gene rule | PMID
Gallic acid dioxygenase | Gallic acid + O2 → 2 H+ + 4-oxalomesaconate (keto form) | cytosol | - | ACTI_59480 | -
4 oxalmesaconate isomerase | 4-oxalomesaconate (keto form) ⇌ 4-Carboxy-2-hydroxyhexa-2,4-dienedioate | cytosol | 5.3.3.10 | ACTI_82270 | -
4 oxalmesaconate hydratase | H2O + 4-Carboxy-2-hydroxyhexa-2,4-dienedioate → 4-oxalcitromalate | cytosol | 4.2.1.80 | ACTI_82250 | -
4 oxalcitromalate aldolase | 4-oxalcitromalate → Oxaloacetate + Pyruvate | cytosol | 4.1.3.17 | ACTI_82260 | -